NAD Metabolism in an organism or community that the file does not name
Subsystem of SRR9219946.asm1 (Gibbons-Lab/2021_microbiome_course_data), a genome-scale metabolic model of an organism or community that the file does not name. It holds 5 reactions and 6 genes.
The model file names no subsystems; reactions are grouped by the subsystem or pathway that their identifiers have in BiGG, VMH, KEGG or MetaCyc, so a group may be only a fragment of its pathway.

reaction | equation | compartment | EC | gene rule | PMID
Deamino-NAD+ nucleotidohydrolase | Deamino-NAD+ + H2O => AMP + 2 H+ + Nicotinate D-ribonucleotide | cytosol | 3.6.1.22, 3.6.1.9 | k141_42_11 | -
5'-nucleotidase | H2O + Nicotinate D-ribonucleotide => Nicotinate D-ribonucleoside + Phosphate | cytosol | 3.1.3.-, 3.1.3.5 | k141_157_111 or k141_203_14 or k141_64_255 | -
Nicotinate-mononucleotide adenylyltransferase | ATP + Deamino-NAD+ + L-Glutamine + H2O => AMP + L-Glutamate + H+ + Nicotinamide adenine dinucleotide + Diphosphate | cytosol | 6.3.5.1 | k141_60_129 | -
Nicotinamide ribonucleotide phosphohydrolase | H2O + NMN => Phosphate + N Ribosylnicotinamide | cytosol | 3.1.3.-, 3.1.3.5 | k141_157_111 or k141_203_14 or k141_64_255 | -
Purine nucleoside phosphorylase | Phosphate + N Ribosylnicotinamide <=> H+ + Nicotinamide + Alpha-D-Ribose 1-phosphate | cytosol | 2.4.2.1 | k141_148_145 | -

Genes: k141_42_11, k141_60_129, k141_157_111, k141_203_14, k141_64_255, k141_148_145